# Cardiolipin Biosynthesis CL(i-13:0/a-13:0/i-19:0/i-21:0) (SMP0055512, PW056429)

Organism: Homo sapiens
Category: Disease

## Summary
Cardiolipin (CL) is an important component of the inner mitochondrial membrane where it constitutes about 20% of the total lipid composition. It is essential for the optimal function of numerous enzymes that are involved in mitochondrial energy metabolism. (Wikipedia) Cardiolipin biosynthesis occurs mainly in the mitochondria, but there also exists an alternative synthesis route for CDP-diacylglycerol that takes place in the endoplasmic reticulum. This second route may supplement this pathway. All membrane-localized enzymes are coloured dark green in the image. First, dihydroxyacetone phosphate (or glycerone phosphate) from glycolysis is used by the cytosolic enzyme glycerol-3-phosphate dehydrogenase [NAD(+)] to synthesize sn-glycerol 3-phosphate. Second, the mitochondrial outer membrane enzyme glycerol-3-phosphate acyltransferase esterifies an acyl-group to the sn-1 position of sn-glycerol 3-phosphate to form 1-acyl-sn-glycerol 3-phosphate (lysophosphatidic acid or LPA). Third, the enzyme 1-acyl-sn-glycerol-3-phosphate acyltransferase converts LPA into phosphatidic acid (PA or 1,2-diacyl-sn-glycerol 3-phosphate) by esterifying an acyl-group to the sn-2 position of the glycerol backbone. PA is then transferred to the inner mitochondrial membrane to continue cardiolipin synthesis. Fourth, magnesium-dependent phosphatidate cytidylyltransferase catalyzes the conversion of PA into CDP-diacylglycerol. Fifth, CDP-diacylglycerol--glycerol-3-phosphate 3-phosphatidyltransferase synthesizes phosphatidylglycerophosphate (PGP). Sixth, phosphatidylglycerophosphatase and protein-tyrosine phosphatase dephosphorylates PGP to form phosphatidylglycerol (PG). Last, cardiolipin synthase catalyzes the synthesis of cardiolipin by transferring a phosphatidyl group from a second CDP-diacylglycerol to PG. It requires a divalent metal cation cofactor. Newly synthesized cardiolipins undergo remodeling, a process carried out by the enzyme tafazzin. A mutated tafazzin gene disrupts this post-synthetic remodeling and causes Barth syndrome (BTHS), an X-linked human disease (PMID: 16973164). BTHS patients seem to lack acyl specificity and consequently, many potential cardiolipin species can exist (PMID: 16226238).

## Steps
1. NADH + Dihydroxyacetone phosphate + Hydrogen Ion => NAD + Glycerol 3-phosphate; enzyme: Glycerol-3-phosphate dehydrogenase [NAD(+)], cytoplasmic (GPD1)
2. Isotridecanoyl-CoA + Glycerol 3-phosphate => Coenzyme A + LPA(i-13:0/0:0); enzyme: Glycerol-3-phosphate acyltransferase 1, mitochondrial (GPAM)
3. Anteisotridecanoyl-CoA + LPA(i-13:0/0:0) => Coenzyme A + PA(i-13:0/a-13:0); enzyme: 1-acyl-sn-glycerol-3-phosphate acyltransferase epsilon (AGPAT5)
4. Cytidine triphosphate + PA(i-13:0/a-13:0) => CDP-DG(i-13:0/a-13:0) + Pyrophosphate; enzyme: Phosphatidate cytidylyltransferase 2 (CDS2); EC 2.7.7.41
5. CDP-DG(i-13:0/a-13:0) + Glycerol 3-phosphate => Cytidine monophosphate + PGP(i-13:0/a-13:0); enzyme: CDP-diacylglycerol--glycerol-3-phosphate 3-phosphatidyltransferase, mitochondrial (PGS1); EC 2.7.8.5
6. PGP(i-13:0/a-13:0) + Water => PG(i-13:0/a-13:0) + Phosphate; enzyme: Phosphatidylglycerophosphatase and protein-tyrosine phosphatase 1 (PTPMT1)
7. PG(i-13:0/a-13:0) + CDP-DG(i-19:0/i-21:0) => Cytidine monophosphate + CL(i-13:0/a-13:0/i-19:0/i-21:0); enzyme: Cardiolipin synthase (CRLS1)

## Linked pathways
Glycolysis via Dihydroxyacetone phosphate

## Proteins
Phosphatidate cytidylyltransferase 2 (CDS2, O95674); Cardiolipin synthase (CRLS1, Q9UJA2); CDP-diacylglycerol--glycerol-3-phosphate 3-phosphatidyltransferase, mitochondrial (PGS1, Q32NB8); Glycerol-3-phosphate acyltransferase 1, mitochondrial (GPAM, Q9HCL2); Glycerol-3-phosphate dehydrogenase [NAD(+)], cytoplasmic (GPD1, P21695); Phosphatidylglycerophosphatase and protein-tyrosine phosphatase 1 (PTPMT1, Q8WUK0); 1-acyl-sn-glycerol-3-phosphate acyltransferase epsilon (AGPAT5, Q9NUQ2)

## Metabolites
Anteisotridecanoyl-CoA; CDP-DG(i-13:0/a-13:0); CDP-DG(i-19:0/i-21:0); CL(i-13:0/a-13:0/i-19:0/i-21:0); Coenzyme A; Cytidine monophosphate; Cytidine triphosphate; Dihydroxyacetone phosphate; Glycerol 3-phosphate; Hydrogen Ion; Isotridecanoyl-CoA; LPA(i-13:0/0:0); NAD; NADH; PA(i-13:0/a-13:0); PG(i-13:0/a-13:0); PGP(i-13:0/a-13:0); Phosphate; Pyrophosphate; Water

## References
PMID 16678169, PMID 21173190, PMID 22409430, PMID 18238778, PMID 16460752, PMID 24549054, PMID 7772607, PMID 14702039, PMID 17974005